Glycerophospholipid metabolism in Acidithiobacillus ferrooxidans
Subsystem of Acidithiobacillus ferrooxidans (Wenelen) (mathomics/ecosystem), a genome-scale metabolic model of Acidithiobacillus ferrooxidans. It holds 4 reactions and 3 genes.
The model file names no subsystems; reactions are grouped by the subsystem or pathway that their identifiers have in BiGG, VMH, KEGG or MetaCyc, so a group may be only a fragment of its pathway.

1. wen_Phosphatidylglycerophosphatase (PGPP120), EC 3.1.3.27
   wen_H2O + wen_L-1-phosphatidylglycerol-phosphate-AFE -> wen_Orthophosphate + wen_Phosphatidylglycerol-AFE  (cytosol)
   Genes: brl001f_2677

2. wen_cardiolipin synthase (CLPNS120)
   2 wen_Phosphatidylglycerol-AFE <-> wen_Cardiolipin-AFE + wen_Glycerol  (cytosol)
   Genes: brl001f_1966

3. wen_CDP-diacylglycerol--serine O-phosphatidyltransferase (PSSA120), EC 2.7.8.8
   wen_L-Serine + wen_CDP-di-acyl-glycerol-AFE <-> wen_h + wen_CMP + wen_Phosphatidylserine-AFE  (cytosol)

4. wen_Phosphatidylserine decarboxylase (PSD120), EC 4.1.1.65
   wen_h + wen_Phosphatidylserine-AFE <-> wen_CO2 + wen_Phosphatidylethanolamine-AFE  (cytosol)
   Genes: brl001f_765

Genes: brl001f_1966, brl001f_2677, brl001f_765